Heme degradation in Homo sapiens
Subsystem of blankName (saracardoso/Metabolic_Models), a genome-scale metabolic model of Homo sapiens. It holds 3 reactions and 3 genes.

reaction | equation | compartment | EC | gene rule | PMID
MAR01450: Heme Oxygenase 1 | 5 H+ + heme + 3 NADPH + 3 O2 → biliverdin + CO + Fe2+ + 3 H2O + 3 NADP+ | cytosol | 1.14.99.3 | HMOX1 or HMOX2 | 16356137
MAR07813: Bilirubin Di-Glucuronide Production | bilirubin-monoglucuronoside + UDP-glucuronate → bilirubin-bisglucuronoside + UDP | endoplasmic reticulum | - | UGT1A8 | 6806320, 19880533 Closed in the default model.
MAR11321: UDP-Glucuronosyltransferase 1-10 Precursor, Cytosol | bilirubin + UDP-glucuronate → bilirubin-monoglucuronoside + UDP | cytosol | - | - | 21749716 Closed in the default model.

Genes: HMOX1, HMOX2, UGT1A8